AGORA2 Vibrio parahaemolyticus v110: Glyoxylate and dicarboxylate metabolism
Organism: Vibrio parahaemolyticus v110
11 reactions and 17 genes.

- (R)-3-hydroxybutanoyl-CoA(4-) + Nicotinamide adenine dinucleotide phosphate <=> Acetoacetyl-CoA + proton + Nicotinamide adenine dinucleotide phosphate - reduced in the cytosol. (R)-3-Hydroxybutanoyl-CoA:NADP+ oxidoreductase, encoded by I605_RS0109885 or I605_RS0109885.
- Formamide + Water => Formate + Ammonium in the cytosol. formamidase (EC 3.5.1.49), no gene assigned.
- Formate + Nicotinamide adenine dinucleotide => Carbon dioxide + Nicotinamide adenine dinucleotide - reduced in the cytosol. Formate Dehydrogenase (EC 1.2.1.2), encoded by I605_RS0125780.
- Carbon dioxide + glycolaldehyde => proton + 3-hydroxypyruvate in the cytosol. Glycoaldehyde:CO2 ligase (EC 4.1.1.40), encoded by WP_023623661.1 or I605_RS0109560.
- Coenzyme A + proton + L-malate <=> Acetyl-CoA + glyoxylate + Water in the cytosol. Glyoxylate synthase, reversible (EC 2.3.3.9), encoded by WP_005484284.1.
- glyoxylate + Water + Nicotinamide adenine dinucleotide => 2 proton + Nicotinamide adenine dinucleotide - reduced + oxalate(2-) in the cytosol. Glyoxylate Oxidase, encoded by I605_RS0101110 or I605_RS0108090 or WP_023623936.1 or WP_023623461.1 or WP_023623561.1.
- Coenzyme A + glyoxylate + Nicotinamide adenine dinucleotide phosphate <=> Nicotinamide adenine dinucleotide phosphate - reduced + oxalyl-CoA in the cytosol. Glyoxylate:NADP+ oxidoreductase (CoA-oxalylating), encoded by WP_005453840.1 or WP_005453899.1 or WP_005453887.1.
- 2-phosphonatoglycolate(3-) + Water => glycolate + hydrogenphosphate in the cytosol. Phosphoglycolate Phosphatase (EC 3.1.3.18), encoded by WP_005468384.1 or I605_RS0101320.
- 2-Hydroxy-3-oxopropanoate + proton + Nicotinamide adenine dinucleotide - reduced => D-glycerate + Nicotinamide adenine dinucleotide in the cytosol. tartronate semialdehyde reductase irreversible, encoded by I605_RS0110410 or I605_RS0110410.
- ATP + D-glycerate => D-Glycerate 2-phosphate + ADP + proton in the cytosol. Glycerate Kinase (EC 2.7.1.165, 2.7.1.31), encoded by I605_RS0111445.
- 2-Hydroxy-3-oxopropanoate + proton + Nicotinamide adenine dinucleotide phosphate - reduced <=> D-glycerate + Nicotinamide adenine dinucleotide phosphate in the cytosol. tartronate semialdehyde reductase, NADP (EC 1.1.1.60), encoded by I605_RS0110410 or I605_RS0110410.

Genes: I605_RS0109885, I605_RS0125780, WP_023623661.1, I605_RS0109560, I605_RS0101110, I605_RS0108090, WP_023623936.1, WP_023623461.1, WP_023623561.1, WP_005453840.1, WP_005453899.1, WP_005453887.1, WP_005484284.1, I605_RS0111445, WP_005468384.1, I605_RS0101320, I605_RS0110410